NAD/NADP-NADH/NADPH cytosolic interconversion (yeast) in Hyphomicrobium nitrativorans
Subsystem of Hyphomicrobium-nitrativorans (paromita98/RECONSTRUCTION-OF-GENOME-SCALE-METABOLIC-MODEL), a genome-scale metabolic model of Hyphomicrobium nitrativorans. It holds 19 reactions and 8 genes.

reaction | equation | compartment | EC | gene rule | PMID
ATP:NAD+ 2'-phosphotransferase | ATP + NAD → H+ + ADP + NADP | cytosol | 2.7.1.23 | NC_022997_1_2642339_2643034 | -
ATP:NADH 2'-phosphotransferase | ATP + NADH → H+ + ADP + NADPH | cytosol | 2.7.1.86, 2.7.1.96 | NC_022997_1_2642285_2643034 | -
Isocitrate:NADP+ oxidoreductase (decarboxylating) | NADP + Isocitrate → CO2 + 2-Oxoglutarate + NADPH | cytosol | 1.1.1.42 | NC_022997_1_2441392_2442591 | -
Acetaldehyde:NADP+ oxidoreductase | H2O + NADP + Acetaldehyde → 2 H+ + NADPH + Acetate | cytosol | 1.2.1.4 | NC_022997_1_1481154_1479730 or NC_022997_1_2173854_2172439 or NC_022997_1_2652121_2653641 | -
D-glucose-6-phosphate:NADP+ 1-oxidoreductase | NADP + D-glucose-6-phosphate ⇌ H+ + NADPH + 6-phospho-D-glucono-1-5-lactone | cytosol | 1.1.1.49 | - | -
beta-D-Glucose-6-phosphate:NADP+ 1-oxoreductase | NADP + beta-D-Glucose 6-phosphate ⇌ H+ + NADPH + 6-phospho-D-glucono-1-5-lactone | cytosol | 1.1.1.49 | - | -
D-glucose-6-phosphate:NADP+ 1-oxidoreductase | NADP + 6-O-phosphonato-alpha-D-glucopyranose ⇌ H+ + NADPH + 6-phospho-D-glucono-1-5-lactone | cytosol | 1.1.1.49 | - | -
Isocitrate:NADP+ oxidoreductase (decarboxylating) | NADP + Isocitrate ⇌ H+ + NADPH + Oxalosuccinate | cytosol | 1.1.1.42 | NC_022997_1_2441392_2442591 | -
oxalosuccinate carboxy-lyase (2-oxoglutarate-forming) | H+ + Oxalosuccinate → CO2 + 2-Oxoglutarate | cytosol | 1.1.1.42 | NC_022997_1_2441392_2442591 | -
Isocitrate:NADP+ oxidoreductase | NADP + D-threo-Isocitric acid ⇌ H+ + NADPH + Oxalosuccinate | cytosol | 1.1.1.42 | NC_022997_1_2441392_2442591 | -
Isocitrate:NADP+ oxidoreductase | NADP + D-erythro-Isocitric acid ⇌ H+ + NADPH + Oxalosuccinate | cytosol | 1.1.1.42 | NC_022997_1_2441392_2442591 | -
6-Oxohexanoate:NADP oxidoreductase | H2O + NADP + 6-Oxohexanoate ⇌ 2 H+ + NADPH + Adipate | cytosol | 1.2.1.4 | NC_022997_1_1481145_1479736 or NC_022997_1_2173863_2172448 or NC_022997_1_2652121_2653641 | -
NAD kinase (GTP) | NAD + GTP → H+ + NADP + GDP | cytosol | 2.7.1.23 | NC_022997_1_2642339_2643034 | -
NAD kinase (dATP) | NAD + dATP → H+ + NADP + dADP | cytosol | 2.7.1.23 | NC_022997_1_2642339_2643034 | -
NAD kinase (dGTP) | NAD + dGTP → H+ + NADP + dGDP | cytosol | 2.7.1.23 | NC_022997_1_2642339_2643034 | -
NAD kinase (dCTP) | NAD + dCTP → H+ + NADP + dCDP | cytosol | 2.7.1.23 | NC_022997_1_2642339_2643034 | -
NAD kinase (dTTP) | NAD + TTP → H+ + NADP + dTDP | cytosol | 2.7.1.23 | NC_022997_1_2642339_2643034 | -
Isocitrate:NADP+ oxidoreductase (decarboxylating) | NADP + D-threo-Isocitric acid → CO2 + 2-Oxoglutarate + NADPH | cytosol | 1.1.1.42 | NC_022997_1_2441392_2442591 | -
Isocitrate:NADP+ oxidoreductase (decarboxylating) | NADP + D-erythro-Isocitric acid → CO2 + 2-Oxoglutarate + NADPH | cytosol | 1.1.1.42 | NC_022997_1_2441392_2442591 | -